Fatty acid metabolism - Delftia tsuruhatensis
KEGG pathway dts01212
Organism: Delftia tsuruhatensis (Prokaryotes > Bacteria > Betaproteobacteria > Delftia)
Derived from the reference map by orthology, which does not show that the pathway is active here.
Class: Pathway map

Fatty acid biosynthesis, elongation (module M00083, complete in this genome):
1) Acetyl-[acyl-carrier protein] + Malonyl-[acyl-carrier protein] => Acetoacetyl-[acp]. Acetyl-[acyl-carrier protein] + Malonyl-[acyl-carrier protein] <=> Acetoacetyl-[acp] + CO2 + Acyl-carrier protein (R04355, EC 2.3.1.179, 2.3.1.41). Catalysed by 3-oxoacyl-[acyl-carrier-protein] synthase I: BI380_01975, BI380_05395, BI380_18265; 3-oxoacyl-[acyl-carrier-protein] synthase II: BI380_01990, BI380_26660, BI380_28925.
2) Acetoacetyl-[acp] => (3R)-3-Hydroxybutanoyl-[acyl-carrier protein]. (3R)-3-Hydroxybutanoyl-[acyl-carrier protein] + NADP+ <=> Acetoacetyl-[acp] + NADPH + H+ (R04533, EC 1.1.1.100). Catalysed by 3-oxoacyl-[acyl-carrier protein] reductase: BI380_01105, BI380_01985, BI380_02395, BI380_12820, BI380_27295, BI380_28220, fabG (BI380_28915), fabG (BI380_31250).
3) (3R)-3-Hydroxybutanoyl-[acyl-carrier protein] => But-2-enoyl-[acyl-carrier protein]. (3R)-3-Hydroxybutanoyl-[acyl-carrier protein] <=> But-2-enoyl-[acyl-carrier protein] + H2O (R04428, EC 4.2.1.59). Catalysed by 3-hydroxyacyl-[acyl-carrier protein] dehydratase / trans-2-decenoyl-[acyl-carrier protein] isomerase: BI380_18270; 3-hydroxyacyl-[acyl-carrier-protein] dehydratase: BI380_30980.
4) But-2-enoyl-[acyl-carrier protein] => Butyryl-[acp]. Butyryl-[acp] + NAD+ <=> But-2-enoyl-[acyl-carrier protein] + NADH + H+ (R04429, EC 1.3.1.9). Catalysed by enoyl-[acyl-carrier protein] reductase I: BI380_08450, BI380_20915. Alternatively: Butyryl-[acp] + NADP+ <=> But-2-enoyl-[acyl-carrier protein] + NADPH + H+ (R04430, EC 1.3.1.10). Catalysed by enoyl-[acyl-carrier protein] reductase I: BI380_08450, BI380_20915.
5) Butyryl-[acp] + Malonyl-[acyl-carrier protein] => 3-Oxohexanoyl-[acp]. Butyryl-[acp] + Malonyl-[acyl-carrier protein] <=> 3-Oxohexanoyl-[acp] + CO2 + Acyl-carrier protein (R04952, EC 2.3.1.179, 2.3.1.41). Catalysed by 3-oxoacyl-[acyl-carrier-protein] synthase I: BI380_01975, BI380_05395, BI380_18265; 3-oxoacyl-[acyl-carrier-protein] synthase II: BI380_01990, BI380_26660, BI380_28925.
6) 3-Oxohexanoyl-[acp] => (3R)-3-Hydroxyhexanoyl-[acyl-carrier protein]. (3R)-3-Hydroxyhexanoyl-[acyl-carrier protein] + NADP+ <=> 3-Oxohexanoyl-[acp] + NADPH + H+ (R04953, EC 1.1.1.100). Catalysed by 3-oxoacyl-[acyl-carrier protein] reductase: BI380_01105, BI380_01985, BI380_02395, BI380_12820, BI380_27295, BI380_28220, fabG.
7) (3R)-3-Hydroxyhexanoyl-[acyl-carrier protein] => trans-Hex-2-enoyl-[acp]. (3R)-3-Hydroxyhexanoyl-[acyl-carrier protein] <=> trans-Hex-2-enoyl-[acp] + H2O (R04954, EC 4.2.1.59). Catalysed by 3-hydroxyacyl-[acyl-carrier protein] dehydratase / trans-2-decenoyl-[acyl-carrier protein] isomerase: BI380_18270; 3-hydroxyacyl-[acyl-carrier-protein] dehydratase: BI380_30980.
8) trans-Hex-2-enoyl-[acp] => Hexanoyl-[acp]. Hexanoyl-[acp] + NAD+ <=> trans-Hex-2-enoyl-[acp] + NADH + H+ (R04955, EC 1.3.1.9). Catalysed by enoyl-[acyl-carrier protein] reductase I: BI380_08450, BI380_20915. Alternatively: Hexanoyl-[acp] + NADP+ <=> trans-Hex-2-enoyl-[acp] + NADPH + H+ (R04956, EC 1.3.1.10). Catalysed by enoyl-[acyl-carrier protein] reductase I: BI380_08450, BI380_20915.
9) Hexanoyl-[acp] + Malonyl-[acyl-carrier protein] => 3-Oxooctanoyl-[acp]. Hexanoyl-[acp] + Malonyl-[acyl-carrier protein] <=> 3-Oxooctanoyl-[acp] + CO2 + Acyl-carrier protein (R04957, EC 2.3.1.179, 2.3.1.41). Catalysed by 3-oxoacyl-[acyl-carrier-protein] synthase I: BI380_01975, BI380_05395, BI380_18265; 3-oxoacyl-[acyl-carrier-protein] synthase II: BI380_01990, BI380_26660, BI380_28925.
10) 3-Oxooctanoyl-[acp] => (3R)-3-Hydroxyoctanoyl-[acyl-carrier protein]. (3R)-3-Hydroxyoctanoyl-[acyl-carrier protein] + NADP+ <=> 3-Oxooctanoyl-[acp] + NADPH + H+ (R04536, EC 1.1.1.100). Catalysed by 3-oxoacyl-[acyl-carrier protein] reductase: BI380_01105, BI380_01985, BI380_02395, BI380_12820, BI380_27295, BI380_28220, fabG.
11) (3R)-3-Hydroxyoctanoyl-[acyl-carrier protein] => trans-Oct-2-enoyl-[acp]. (3R)-3-Hydroxyoctanoyl-[acyl-carrier protein] <=> trans-Oct-2-enoyl-[acp] + H2O (R04537, EC 4.2.1.59). Catalysed by 3-hydroxyacyl-[acyl-carrier protein] dehydratase / trans-2-decenoyl-[acyl-carrier protein] isomerase: BI380_18270; 3-hydroxyacyl-[acyl-carrier-protein] dehydratase: BI380_30980.
12) trans-Oct-2-enoyl-[acp] => Octanoyl-[acp]. Octanoyl-[acp] + NAD+ <=> trans-Oct-2-enoyl-[acp] + NADH + H+ (R04958, EC 1.3.1.9). Catalysed by enoyl-[acyl-carrier protein] reductase I: BI380_08450, BI380_20915. Alternatively: Octanoyl-[acp] + NADP+ <=> trans-Oct-2-enoyl-[acp] + NADPH + H+ (R04959, EC 1.3.1.10). Catalysed by enoyl-[acyl-carrier protein] reductase I: BI380_08450, BI380_20915.
13) Octanoyl-[acp] + Malonyl-[acyl-carrier protein] => 3-Oxodecanoyl-[acp]. Octanoyl-[acp] + Malonyl-[acyl-carrier protein] <=> 3-Oxodecanoyl-[acp] + CO2 + Acyl-carrier protein (R04960, EC 2.3.1.179, 2.3.1.41). Catalysed by 3-oxoacyl-[acyl-carrier-protein] synthase I: BI380_01975, BI380_05395, BI380_18265; 3-oxoacyl-[acyl-carrier-protein] synthase II: BI380_01990, BI380_26660, BI380_28925.
14) 3-Oxodecanoyl-[acp] => (3R)-3-Hydroxydecanoyl-[acyl-carrier protein]. (3R)-3-Hydroxydecanoyl-[acyl-carrier protein] + NADP+ <=> 3-Oxodecanoyl-[acp] + NADPH (R04534, EC 1.1.1.100). Catalysed by 3-oxoacyl-[acyl-carrier protein] reductase: BI380_01105, BI380_01985, BI380_02395, BI380_12820, BI380_27295, BI380_28220, fabG.
15) (3R)-3-Hydroxydecanoyl-[acyl-carrier protein] => trans-Dec-2-enoyl-[acp]. (3R)-3-Hydroxydecanoyl-[acyl-carrier protein] <=> trans-Dec-2-enoyl-[acp] + H2O (R04535, EC 4.2.1.59). Catalysed by 3-hydroxyacyl-[acyl-carrier protein] dehydratase / trans-2-decenoyl-[acyl-carrier protein] isomerase: BI380_18270; 3-hydroxyacyl-[acyl-carrier-protein] dehydratase: BI380_30980.
16) trans-Dec-2-enoyl-[acp] => Decanoyl-[acp]. Decanoyl-[acp] + NAD+ <=> trans-Dec-2-enoyl-[acp] + NADH + H+ (R04961, EC 1.3.1.9). Catalysed by enoyl-[acyl-carrier protein] reductase I: BI380_08450, BI380_20915. Alternatively: Decanoyl-[acp] + NADP+ <=> trans-Dec-2-enoyl-[acp] + NADPH + H+ (R04962, EC 1.3.1.10). Catalysed by enoyl-[acyl-carrier protein] reductase I: BI380_08450, BI380_20915.
17) Decanoyl-[acp] + Malonyl-[acyl-carrier protein] => 3-Oxododecanoyl-[acp]. Decanoyl-[acp] + Malonyl-[acyl-carrier protein] <=> 3-Oxododecanoyl-[acp] + CO2 + Acyl-carrier protein (R04963, EC 2.3.1.179, 2.3.1.41). Catalysed by 3-oxoacyl-[acyl-carrier-protein] synthase I: BI380_01975, BI380_05395, BI380_18265; 3-oxoacyl-[acyl-carrier-protein] synthase II: BI380_01990, BI380_26660, BI380_28925.
18) 3-Oxododecanoyl-[acp] => (3R)-3-Hydroxydodecanoyl-[acyl-carrier protein]. (3R)-3-Hydroxydodecanoyl-[acyl-carrier protein] + NADP+ <=> 3-Oxododecanoyl-[acp] + NADPH + H+ (R04964, EC 1.1.1.100). Catalysed by 3-oxoacyl-[acyl-carrier protein] reductase: BI380_01105, BI380_01985, BI380_02395, BI380_12820, BI380_27295, BI380_28220, fabG.
19) (3R)-3-Hydroxydodecanoyl-[acyl-carrier protein] => trans-Dodec-2-enoyl-[acp]. (3R)-3-Hydroxydodecanoyl-[acyl-carrier protein] <=> trans-Dodec-2-enoyl-[acp] + H2O (R04965, EC 4.2.1.59). Catalysed by 3-hydroxyacyl-[acyl-carrier protein] dehydratase / trans-2-decenoyl-[acyl-carrier protein] isomerase: BI380_18270; 3-hydroxyacyl-[acyl-carrier-protein] dehydratase: BI380_30980.
20) trans-Dodec-2-enoyl-[acp] => Dodecanoyl-[acyl-carrier protein]. Dodecanoyl-[acyl-carrier protein] + NAD+ <=> trans-Dodec-2-enoyl-[acp] + NADH + H+ (R04724, EC 1.3.1.9). Catalysed by enoyl-[acyl-carrier protein] reductase I: BI380_08450, BI380_20915. Alternatively: Dodecanoyl-[acyl-carrier protein] + NADP+ <=> trans-Dodec-2-enoyl-[acp] + NADPH + H+ (R04725, EC 1.3.1.10). Catalysed by enoyl-[acyl-carrier protein] reductase I: BI380_08450, BI380_20915.
21) Dodecanoyl-[acyl-carrier protein] + Malonyl-[acyl-carrier protein] => 3-Oxotetradecanoyl-[acp]. Dodecanoyl-[acyl-carrier protein] + Malonyl-[acyl-carrier protein] <=> 3-Oxotetradecanoyl-[acp] + CO2 + Acyl-carrier protein (R04726, EC 2.3.1.179, 2.3.1.41). Catalysed by 3-oxoacyl-[acyl-carrier-protein] synthase I: BI380_01975, BI380_05395, BI380_18265; 3-oxoacyl-[acyl-carrier-protein] synthase II: BI380_01990, BI380_26660, BI380_28925.
22) 3-Oxotetradecanoyl-[acp] => (3R)-3-Hydroxytetradecanoyl-[acyl-carrier protein]. (3R)-3-Hydroxytetradecanoyl-[acyl-carrier protein] + NADP+ <=> 3-Oxotetradecanoyl-[acp] + NADPH + H+ (R04566, EC 1.1.1.100). Catalysed by 3-oxoacyl-[acyl-carrier protein] reductase: BI380_01105, BI380_01985, BI380_02395, BI380_12820, BI380_27295, BI380_28220, fabG.
23) (3R)-3-Hydroxytetradecanoyl-[acyl-carrier protein] => trans-Tetradec-2-enoyl-[acp]. (3R)-3-Hydroxytetradecanoyl-[acyl-carrier protein] <=> trans-Tetradec-2-enoyl-[acp] + H2O (R04568, EC 4.2.1.59). Catalysed by 3-hydroxyacyl-[acyl-carrier protein] dehydratase / trans-2-decenoyl-[acyl-carrier protein] isomerase: BI380_18270; 3-hydroxyacyl-[acyl-carrier-protein] dehydratase: BI380_30980.
24) trans-Tetradec-2-enoyl-[acp] => Tetradecanoyl-[acp]. Tetradecanoyl-[acp] + NAD+ <=> trans-Tetradec-2-enoyl-[acp] + NADH + H+ (R04966, EC 1.3.1.9). Catalysed by enoyl-[acyl-carrier protein] reductase I: BI380_08450, BI380_20915. Alternatively: Tetradecanoyl-[acp] + NADP+ <=> trans-Tetradec-2-enoyl-[acp] + NADPH + H+ (R04967, EC 1.3.1.10). Catalysed by enoyl-[acyl-carrier protein] reductase I: BI380_08450, BI380_20915.
25) Tetradecanoyl-[acp] + Malonyl-[acyl-carrier protein] => 3-Oxohexadecanoyl-[acp]. Tetradecanoyl-[acp] + Malonyl-[acyl-carrier protein] <=> 3-Oxohexadecanoyl-[acp] + CO2 + Acyl-carrier protein (R04968, EC 2.3.1.179, 2.3.1.41). Catalysed by 3-oxoacyl-[acyl-carrier-protein] synthase I: BI380_01975, BI380_05395, BI380_18265; 3-oxoacyl-[acyl-carrier-protein] synthase II: BI380_01990, BI380_26660, BI380_28925.
26) 3-Oxohexadecanoyl-[acp] => (3R)-3-Hydroxypalmitoyl-[acyl-carrier protein]. (3R)-3-Hydroxypalmitoyl-[acyl-carrier protein] + NADP+ <=> 3-Oxohexadecanoyl-[acp] + NADPH + H+ (R04543, EC 1.1.1.100). Catalysed by 3-oxoacyl-[acyl-carrier protein] reductase: BI380_01105, BI380_01985, BI380_02395, BI380_12820, BI380_27295, BI380_28220, fabG.
27) (3R)-3-Hydroxypalmitoyl-[acyl-carrier protein] => trans-Hexadec-2-enoyl-[acp]. (3R)-3-Hydroxypalmitoyl-[acyl-carrier protein] <=> trans-Hexadec-2-enoyl-[acp] + H2O (R04544, EC 4.2.1.59). Catalysed by 3-hydroxyacyl-[acyl-carrier protein] dehydratase / trans-2-decenoyl-[acyl-carrier protein] isomerase: BI380_18270; 3-hydroxyacyl-[acyl-carrier-protein] dehydratase: BI380_30980.
28) trans-Hexadec-2-enoyl-[acp] => Hexadecanoyl-[acp]. Hexadecanoyl-[acp] + NAD+ <=> trans-Hexadec-2-enoyl-[acp] + NADH + H+ (R04969, EC 1.3.1.9). Catalysed by enoyl-[acyl-carrier protein] reductase I: BI380_08450, BI380_20915. Alternatively: Hexadecanoyl-[acp] + NADP+ <=> trans-Hexadec-2-enoyl-[acp] + NADPH + H+ (R04970, EC 1.3.1.10). Catalysed by enoyl-[acyl-carrier protein] reductase I: BI380_08450, BI380_20915.

beta-Oxidation (module M00087, complete in this genome):
1) Palmitoyl-CoA => trans-Hexadec-2-enoyl-CoA. Palmitoyl-CoA + FAD <=> trans-Hexadec-2-enoyl-CoA + FADH2 (R01279, EC 1.3.8.7, 1.3.8.8). Catalysed by acyl-CoA dehydrogenase: BI380_01280, BI380_02110, BI380_04560, BI380_08610, BI380_13570, BI380_22175, BI380_22745; long-chain-acyl-CoA dehydrogenase: BI380_21245, BI380_31570.
2) trans-Hexadec-2-enoyl-CoA <=> (S)-3-Hydroxyhexadecanoyl-CoA. (S)-3-Hydroxyhexadecanoyl-CoA <=> trans-Hexadec-2-enoyl-CoA + H2O (R04738, EC 4.2.1.17). Catalysed by enoyl-CoA hydratase: BI380_16785.
3) (S)-3-Hydroxyhexadecanoyl-CoA <=> 3-Oxopalmitoyl-CoA. (S)-3-Hydroxyhexadecanoyl-CoA + NAD+ <=> 3-Oxopalmitoyl-CoA + NADH + H+ (R04737, EC 1.1.1.35). Catalysed by 3-hydroxyacyl-CoA dehydrogenase: BI380_02260, BI380_17730, BI380_17990, BI380_30460.
4) 3-Oxopalmitoyl-CoA <=> Tetradecanoyl-CoA + Acetyl-CoA. Tetradecanoyl-CoA + Acetyl-CoA <=> CoA + 3-Oxopalmitoyl-CoA (R03991, EC 2.3.1.16). Catalysed by acetyl-CoA acyltransferase: BI380_13585, BI380_17985, BI380_21255.
5) Tetradecanoyl-CoA => trans-Tetradec-2-enoyl-CoA. Tetradecanoyl-CoA + FAD <=> trans-Tetradec-2-enoyl-CoA + FADH2 (R03990, EC 1.3.8.7, 1.3.8.8). Catalysed by acyl-CoA dehydrogenase: BI380_01280, BI380_02110, BI380_04560, BI380_08610, BI380_13570, BI380_22175, BI380_22745; long-chain-acyl-CoA dehydrogenase: BI380_21245, BI380_31570.
6) trans-Tetradec-2-enoyl-CoA <=> (S)-3-Hydroxytetradecanoyl-CoA. (S)-3-Hydroxytetradecanoyl-CoA <=> trans-Tetradec-2-enoyl-CoA + H2O (R04740, EC 4.2.1.17). Catalysed by enoyl-CoA hydratase: BI380_16785.
7) (S)-3-Hydroxytetradecanoyl-CoA <=> 3-Oxotetradecanoyl-CoA. (S)-3-Hydroxytetradecanoyl-CoA + NAD+ <=> 3-Oxotetradecanoyl-CoA + NADH (R04739, EC 1.1.1.35). Catalysed by 3-hydroxyacyl-CoA dehydrogenase: BI380_02260, BI380_17730, BI380_17990, BI380_30460.
8) 3-Oxotetradecanoyl-CoA <=> Lauroyl-CoA + Acetyl-CoA. Lauroyl-CoA + Acetyl-CoA <=> CoA + 3-Oxotetradecanoyl-CoA (R03858, EC 2.3.1.16). Catalysed by acetyl-CoA acyltransferase: BI380_13585, BI380_17985, BI380_21255.
9) Lauroyl-CoA => 2-trans-Dodecenoyl-CoA. Lauroyl-CoA + FAD <=> 2-trans-Dodecenoyl-CoA + FADH2 (R03857, EC 1.3.8.7, 1.3.8.8). Catalysed by acyl-CoA dehydrogenase: BI380_01280, BI380_02110, BI380_04560, BI380_08610, BI380_13570, BI380_22175, BI380_22745; long-chain-acyl-CoA dehydrogenase: BI380_21245, BI380_31570.
10) 2-trans-Dodecenoyl-CoA <=> (S)-3-Hydroxydodecanoyl-CoA. (S)-3-Hydroxydodecanoyl-CoA <=> 2-trans-Dodecenoyl-CoA + H2O (R04170, EC 4.2.1.17). Catalysed by enoyl-CoA hydratase: BI380_16785.
11) (S)-3-Hydroxydodecanoyl-CoA <=> 3-Oxododecanoyl-CoA. (S)-3-Hydroxydodecanoyl-CoA + NAD+ <=> 3-Oxododecanoyl-CoA + NADH + H+ (R04741, EC 1.1.1.35). Catalysed by 3-hydroxyacyl-CoA dehydrogenase: BI380_02260, BI380_17730, BI380_17990, BI380_30460.
12) 3-Oxododecanoyl-CoA <=> Decanoyl-CoA + Acetyl-CoA. Decanoyl-CoA + Acetyl-CoA <=> CoA + 3-Oxododecanoyl-CoA (R04742, EC 2.3.1.16). Catalysed by acetyl-CoA acyltransferase: BI380_13585, BI380_17985, BI380_21255.
13) Decanoyl-CoA => trans-Dec-2-enoyl-CoA. Decanoyl-CoA + FAD <=> trans-Dec-2-enoyl-CoA + FADH2 (R04754, EC 1.3.8.7, 1.3.8.8). Catalysed by acyl-CoA dehydrogenase: BI380_01280, BI380_02110, BI380_04560, BI380_08610, BI380_13570, BI380_22175, BI380_22745; long-chain-acyl-CoA dehydrogenase: BI380_21245, BI380_31570.
14) trans-Dec-2-enoyl-CoA <=> (S)-Hydroxydecanoyl-CoA. (S)-Hydroxydecanoyl-CoA <=> trans-Dec-2-enoyl-CoA + H2O (R04744, EC 4.2.1.17). Catalysed by enoyl-CoA hydratase: BI380_16785.
15) (S)-Hydroxydecanoyl-CoA <=> 3-Oxodecanoyl-CoA. (S)-Hydroxydecanoyl-CoA + NAD+ <=> 3-Oxodecanoyl-CoA + NADH + H+ (R04743, EC 1.1.1.35). Catalysed by 3-hydroxyacyl-CoA dehydrogenase: BI380_02260, BI380_17730, BI380_17990, BI380_30460.
16) 3-Oxodecanoyl-CoA <=> Octanoyl-CoA + Acetyl-CoA. Octanoyl-CoA + Acetyl-CoA <=> CoA + 3-Oxodecanoyl-CoA (R03778, EC 2.3.1.16). Catalysed by acetyl-CoA acyltransferase: BI380_13585, BI380_17985, BI380_21255.
17) Octanoyl-CoA => trans-Oct-2-enoyl-CoA. Octanoyl-CoA + FAD <=> trans-Oct-2-enoyl-CoA + FADH2 (R03777, EC 1.3.8.7, 1.3.8.8). Catalysed by acyl-CoA dehydrogenase: BI380_01280, BI380_02110, BI380_04560, BI380_08610, BI380_13570, BI380_22175, BI380_22745; long-chain-acyl-CoA dehydrogenase: BI380_21245, BI380_31570.
18) trans-Oct-2-enoyl-CoA <=> (S)-3-Hydroxyoctanoyl-CoA. (S)-3-Hydroxyoctanoyl-CoA <=> trans-Oct-2-enoyl-CoA + H2O (R04746, EC 4.2.1.17). Catalysed by enoyl-CoA hydratase: BI380_16785.
19) (S)-3-Hydroxyoctanoyl-CoA <=> 3-Oxooctanoyl-CoA. (S)-3-Hydroxyoctanoyl-CoA + NAD+ <=> 3-Oxooctanoyl-CoA + NADH + H+ (R04745, EC 1.1.1.35). Catalysed by 3-hydroxyacyl-CoA dehydrogenase: BI380_02260, BI380_17730, BI380_17990, BI380_30460.
20) 3-Oxooctanoyl-CoA <=> Hexanoyl-CoA + Acetyl-CoA. Hexanoyl-CoA + Acetyl-CoA <=> CoA + 3-Oxooctanoyl-CoA (R04747, EC 2.3.1.16). Catalysed by acetyl-CoA acyltransferase: BI380_13585, BI380_17985, BI380_21255.
21) Hexanoyl-CoA => trans-Hex-2-enoyl-CoA. Hexanoyl-CoA + FAD <=> trans-Hex-2-enoyl-CoA + FADH2 (R04751, EC 1.3.8.1, 1.3.8.7, 1.3.8.8). Catalysed by butyryl-CoA dehydrogenase: BI380_25015; acyl-CoA dehydrogenase: BI380_01280, BI380_02110, BI380_04560, BI380_08610, BI380_13570, BI380_22175, BI380_22745; long-chain-acyl-CoA dehydrogenase: BI380_21245, BI380_31570.
22) trans-Hex-2-enoyl-CoA <=> (S)-Hydroxyhexanoyl-CoA. (S)-Hydroxyhexanoyl-CoA <=> trans-Hex-2-enoyl-CoA + H2O (R04749, EC 4.2.1.17). Catalysed by enoyl-CoA hydratase: BI380_16785.
23) (S)-Hydroxyhexanoyl-CoA <=> 3-Oxohexanoyl-CoA. (S)-Hydroxyhexanoyl-CoA + NAD+ <=> 3-Oxohexanoyl-CoA + NADH + H+ (R04748, EC 1.1.1.35). Catalysed by 3-hydroxyacyl-CoA dehydrogenase: BI380_02260, BI380_17730, BI380_17990, BI380_30460.
24) 3-Oxohexanoyl-CoA <=> Butanoyl-CoA + Acetyl-CoA. Acetyl-CoA + Butanoyl-CoA <=> CoA + 3-Oxohexanoyl-CoA (R01177, EC 2.3.1.16, 2.3.1.9). Catalysed by acetyl-CoA C-acetyltransferase: BI380_00710, BI380_02265, BI380_04250, BI380_17725, BI380_21885, BI380_22715, BI380_25000, BI380_30465, BI380_31620; acetyl-CoA acyltransferase: BI380_13585, BI380_17985, BI380_21255.
25) Butanoyl-CoA <=> Crotonoyl-CoA. Butanoyl-CoA + FAD <=> FADH2 + Crotonoyl-CoA (R01175, EC 1.3.8.1, 1.3.8.7). Catalysed by butyryl-CoA dehydrogenase: BI380_25015; acyl-CoA dehydrogenase: BI380_01280, BI380_02110, BI380_04560, BI380_08610, BI380_13570, BI380_22175, BI380_22745.
26) Crotonoyl-CoA <=> (S)-3-Hydroxybutanoyl-CoA. (S)-3-Hydroxybutanoyl-CoA <=> Crotonoyl-CoA + H2O (R03026, EC 4.2.1.17). Catalysed by enoyl-CoA hydratase: BI380_16785.
27) (S)-3-Hydroxybutanoyl-CoA <=> Acetoacetyl-CoA. (S)-3-Hydroxybutanoyl-CoA + NAD+ <=> Acetoacetyl-CoA + NADH + H+ (R01975, EC 1.1.1.35). Catalysed by 3-hydroxyacyl-CoA dehydrogenase: BI380_02260, BI380_17730, BI380_17990, BI380_30460.
28) Acetoacetyl-CoA <=> Acetyl-CoA. 2 Acetyl-CoA <=> CoA + Acetoacetyl-CoA (R00238, EC 2.3.1.16, 2.3.1.9). Catalysed by acetyl-CoA C-acetyltransferase: BI380_00710, BI380_02265, BI380_04250, BI380_17725, BI380_21885, BI380_22715, BI380_25000, BI380_30465, BI380_31620; acetyl-CoA acyltransferase: BI380_13585, BI380_17985, BI380_21255.

Fatty acid biosynthesis, initiation (module M00082, partly present):
1) Acetyl-CoA => Malonyl-CoA. ATP + Acetyl-CoA + HCO3- <=> ADP + Orthophosphate + Malonyl-CoA (R00742, EC 6.4.1.2). Catalysed by acetyl-CoA carboxylase, biotin carboxylase subunit: BI380_16965, BI380_19250; acetyl-CoA carboxylase carboxyl transferase subunit alpha: BI380_11725; acetyl-CoA carboxylase biotin carboxyl carrier protein: BI380_16970; acetyl-CoA/propionyl-CoA/long-chain acyl-CoA carboxylase, biotin carboxylase, biotin carboxyl carrier protein: BI380_26420.
2) Malonyl-CoA => Malonyl-[acyl-carrier protein]. Malonyl-CoA + Acyl-carrier protein <=> CoA + Malonyl-[acyl-carrier protein] (R01626, EC 2.3.1.39). Catalysed by [acyl-carrier-protein] S-malonyltransferase: BI380_28910.
3) From the substrate of step 1: Acetyl-CoA => Acetyl-[acyl-carrier protein]. Reaction R01624. No gene is listed for this step.
4) Acetyl-[acyl-carrier protein] + Malonyl-[acyl-carrier protein] => Acetoacetyl-[acp]. Reaction R04355 (BI380_01975, BI380_05395, BI380_18265, BI380_01990, BI380_26660, BI380_28925), as in step 1 of module M00083.
Alternative to steps 3-4: Acetyl-CoA + Malonyl-[acyl-carrier protein] => Acetoacetyl-[acp]. Acetyl-CoA + Malonyl-[acyl-carrier protein] <=> Acetoacetyl-[acp] + CoA + CO2 (R10707, EC 2.3.1.180). Catalysed by 3-oxoacyl-[acyl-carrier-protein] synthase III: BI380_15890, BI380_28905.

Further reactions:
Hexadecanoic acid => Palmitoyl-CoA. ATP + Hexadecanoic acid + CoA <=> AMP + Palmitoyl-CoA + Diphosphate (R01280, EC 6.2.1.3). Catalysed by long-chain-fatty-acid---CoA ligase: BI380_00715, BI380_01785, BI380_04895, BI380_18310, BI380_18850, BI380_19335, BI380_19980, BI380_21250, BI380_21895.
Hexadecanoyl-[acp] => 3-Oxostearoyl-[acp]. Hexadecanoyl-[acp] + Malonyl-[acyl-carrier protein] <=> 3-Oxostearoyl-[acp] + Acyl-carrier protein + CO2 (R07762, EC 2.3.1.179, 2.3.1.41). Catalysed by 3-oxoacyl-[acyl-carrier-protein] synthase I: BI380_01975, BI380_05395, BI380_18265; 3-oxoacyl-[acyl-carrier-protein] synthase II: BI380_01990, BI380_26660, BI380_28925.
3-Oxostearoyl-[acp] => (3R)-3-Hydroxyoctadecanoyl-[acyl-carrier protein]. 3-Oxostearoyl-[acp] + NADPH + H+ <=> (3R)-3-Hydroxyoctadecanoyl-[acyl-carrier protein] + NADP+ (R07763, EC 1.1.1.100). Catalysed by 3-oxoacyl-[acyl-carrier protein] reductase: BI380_01105, BI380_01985, BI380_02395, BI380_12820, BI380_27295, BI380_28220, fabG.
(3R)-3-Hydroxyoctadecanoyl-[acyl-carrier protein] => (2E)-Octadecenoyl-[acp]. (3R)-3-Hydroxyoctadecanoyl-[acyl-carrier protein] <=> (2E)-Octadecenoyl-[acp] + H2O (R07764, EC 2.3.1.-, 4.2.1.-). Catalysed by 3-hydroxyacyl-[acyl-carrier-protein] dehydratase: BI380_30980.
(2E)-Octadecenoyl-[acp] => Octadecanoyl-[acyl-carrier protein]. (2E)-Octadecenoyl-[acp] + NADH + H+ <=> Octadecanoyl-[acyl-carrier protein] + NAD+ (R07765, EC 1.3.1.9). Catalysed by enoyl-[acyl-carrier protein] reductase I: BI380_08450, BI380_20915.
Links Stearoyl-CoA and Oleoyl-CoA. Stearoyl-CoA + 2 Ferrocytochrome b5 + Oxygen + 2 H+ <=> Oleoyl-CoA + 2 Ferricytochrome b5 + 2 H2O (R02222, EC 1.14.19.1). Catalysed by stearoyl-CoA desaturase (Delta-9 desaturase): BI380_28330.

Modules complete in this genome:
beta-Oxidation, acyl-CoA synthesis (M00086)
Fatty acid biosynthesis, elongation (M00083)
beta-Oxidation (M00087)
